Methane metabolism in Lacticaseibacillus paracasei
Subsystem of Lactobacillus paracasei strain 525_LPAR (Tjmoutinho/Lactobacillus), a genome-scale metabolic model of Lacticaseibacillus paracasei. It holds 4 reactions and 8 genes.
The model file names no subsystems; reactions are grouped by the subsystem or pathway that their identifiers have in BiGG, VMH, KEGG or MetaCyc, so a group may be only a fragment of its pathway.

1. D-arabino-hex-3-ulose-6-phosphate isomerase (rxn03644_c), EC 5.3.1.27
   D-arabino-6-Phospho-hex-3-ulose ⇌ D-fructose-6-phosphate  (cytosol)
   Genes: 1597_._26_._peg_._3207 or 1597_._26_._peg_._3237

2. ATP:D-fructose-6-phosphate 1-phosphotransferase (rxn00545_c), EC 2.7.1.11
   ATP + D-fructose-6-phosphate ⇌ ADP + H+ + D-fructose-1,6-bisphosphate  (cytosol)
   Genes: 1597_._26_._peg_._1156 or 1597_._26_._peg_._1252

3. D-Fructose-1,6-bisphosphate 1-phosphohydrolase (rxn00549_c), EC 3.1.3.11
   H2O + D-fructose-1,6-bisphosphate → Phosphate + D-fructose-6-phosphate  (cytosol)
   Genes: 1597_._26_._peg_._2537 or 1597_._26_._peg_._1251

4. D-fructose-1,6-bisphosphate D-glyceraldehyde-3-phosphate-lyase (glycerone-phosphate-forming) (rxn00786_c), EC 4.1.2.13
   D-fructose-1,6-bisphosphate ⇌ Glycerone-phosphate + Glyceraldehyde3-phosphate  (cytosol)
   Genes: 1597_._26_._peg_._3285 or 1597_._26_._peg_._52

Genes: 1597_._26_._peg_._1156, 1597_._26_._peg_._1252, 1597_._26_._peg_._2537, 1597_._26_._peg_._1251, 1597_._26_._peg_._3285, 1597_._26_._peg_._52, 1597_._26_._peg_._3207, 1597_._26_._peg_._3237